One subsystem of Path2Models BMID000000140878, a genome-scale metabolic model of Eggerthella lenta (strain ATCC 25559 / DSM 2243 / JCM 9979 / NCTC 11813 / VPI 0255): 28 reactions and 26 genes.
The model assigns no subsystems; reactions are grouped by the KEGG pathway of their KEGG reaction, so a group may be only a fragment of its pathway. Arrows are two-way because the pipeline did not curate directions.

- ATP + L-aspartate(1-) ⇌ 4-phosphonato-L-aspartic acid(2-) + ADP in the intracellular. ATP:L-aspartate 4-phosphotransferase (EC 2.7.2.4), encoded by Elen_2702 or MetaCyc_GHWY_2753_MONOMER.
- H(+) + 4-phosphonato-L-aspartic acid(2-) + NADPH ⇌ L-aspartate 4-semialdehyde + NADP(+) + phosphate in the intracellular. L-Aspartate-4-semialdehyde:NADP+ oxidoreductase (phosphorylating) (EC 1.2.1.11), encoded by Elen_2701 or MetaCyc_GHWY_2752_MONOMER.
- H(+) + NADH(2-) + L-aspartate 4-semialdehyde ⇌ L-homoserine zwitterion + NAD(+) in the intracellular. L-Homoserine:NAD+ oxidoreductase (EC 1.1.1.3), encoded by Elen_0280.
- H(+) + L-aspartate 4-semialdehyde + NADPH ⇌ L-homoserine zwitterion + NADP(+) in the intracellular. L-homoserine:NADP+ oxidoreductase (EC 1.1.1.3), encoded by Elen_0280 or MetaCyc_GHWY_289_MONOMER.
- CoA + O-succinyl-L-homoserinate(1-) ⇌ L-homoserine zwitterion + succinyl-CoA(5-) in the intracellular. Succinyl-CoA:L-homoserine O-succinyltransferase (EC 2.3.1.46), encoded by Elen_0294.
- H(+) + NADH(2-) + 3-mercaptopyruvate ⇌ NAD(+) + 3-Mercaptolactate in the intracellular. 3-Mercaptolactate:NAD+ oxidoreductase (EC 1.1.1.27), encoded by Elen_2253.
- S-methyl-5-thio-alpha-D-ribose 1-phosphate(2-) ⇌ S-methyl-5-thio-D-ribulose 1-phosphate(2-) in the intracellular. 5-Methylthio-5-deoxy-D-ribose-1-phosphate ketol-isomerase (EC 5.3.1.23), encoded by Elen_1400 or MetaCyc_GHWY_1423_MONOMER.
- S-adenosyl-L-homocysteine + H2O ⇌ homocysteine zwitterion + adenosine in the intracellular. S-Adenosyl-L-homocysteine hydrolase (EC 3.3.1.1), encoded by Elen_1209 or MetaCyc_GHWY_1225_MONOMER.
- L-methionine zwitterion + (6S)-5,6,7,8-tetrahydrofolate ⇌ homocysteine zwitterion + 5-methyltetrahydrofolate(2-) in the intracellular. 5-Methyltetrahydrofolate:L-homocysteine S-methyltransferase (EC 2.1.1.13, 2.1.1.14), encoded by Elen_2573.
- O-acetyl-L-homoserine zwitterion + hydrogen sulfide ⇌ homocysteine zwitterion + acetate in the intracellular. O-acetyl-L-homoserine:hydrogen sulfide S-(3-amino-3-carboxypropyl)transferase (EC 2.5.1.49, 4.2.99.10, 4.2.99.8), encoded by Elen_0295.
- acetate + L-cysteine zwitterion ⇌ O-acetyl-L-serine zwitterion + hydrogen sulfide in the intracellular. O3-acetyl-L-serine:hydrogen-sulfide 2-amino-2-carboxyethyltransferase (EC 2.5.1.47, 2.5.1.49, 2.5.1.65, 4.2.99.8), encoded by Elen_2286 or MetaCyc_GHWY_2335_MONOMER or MetaCyc_GHWY_304_MONOMER.
- CoA + O-acetyl-L-serine zwitterion ⇌ acetyl-CoA(4-) + L-serine in the intracellular. acetyl-CoA:L-serine O-acetyltransferase (EC 2.3.1.30), encoded by Elen_2236 or MetaCyc_GHWY_2284_MONOMER.
- 2-aminoacrylic acid + H2O ⇌ L-serine in the intracellular. L-Serine hydro-lyase (EC 4.3.1.17), encoded by Elen_0952.
- H2O + L-cystathionine dizwitterion ⇌ homocysteine zwitterion + L-serine in the intracellular. L-serine hydro-lyase (adding homocysteine; L-cystathionine-forming) (EC 4.2.1.22), encoded by MetaCyc_GHWY_2335_MONOMER.
- H(+) + thioredoxin + trioxidosulfanidosulfate(1-) + O-acetyl-L-homoserine zwitterion ⇌ homocysteine zwitterion + thioredoxin disulfide + acetate + HSO(3)(-) in the intracellular. O-acetyl-L-homoserine acetate-lyase (L-homocysteine forming) (EC 2.5.1.49), encoded by Elen_0295.
- H(+) + S-sulfo-L-cysteine + acetate ⇌ trioxidosulfanidosulfate(1-) + O-acetyl-L-serine zwitterion in the intracellular. O3-Acetyl-L-serine acetate-lyase (adding hydrogen sulfide) (EC 2.5.1.47, 2.5.1.48), encoded by MetaCyc_GHWY_2335_MONOMER or MetaCyc_GHWY_304_MONOMER.
- H(+) + S-adenosyl-L-homocysteine + L-methionine zwitterion ⇌ homocysteine zwitterion + S-adenosyl-L-methionine in the intracellular. S-Adenosyl-L-methionine:L-homocysteine S-methyltransferase (EC 2.1.1.-, 2.1.1.10), encoded by Elen_2573.
- H2O + ATP + L-methionine zwitterion ⇌ diphosphate(3-) + S-adenosyl-L-methionine + phosphate in the intracellular. ATP:L-methionine S-adenosyltransferase (EC 2.5.1.6), encoded by Elen_1306 or MetaCyc_GHWY_1326_MONOMER.
- homocysteine zwitterion + betaine ⇌ N,N-dimethylglycine zwitterion + L-methionine zwitterion in the intracellular. Trimethylaminoacetate:L-homosysteine S-methyltransferase (EC 2.1.1.5), encoded by Elen_2573.
- homocysteine zwitterion + 5-methyltetrahydropteroyltri-L-glutamate(4-) ⇌ tetrahydropteroyltri-L-glutamate(4-) + L-methionine zwitterion in the intracellular. 5-Methyltetrahydropteroyltri-L-glutamate:L-homocysteine S-methyltransferase (EC 2.1.1.14), encoded by Elen_2573.
- H2O + N-formyl-L-methioninate ⇌ formate + L-methionine zwitterion in the intracellular. N-Formyl-L-methionine amidohydrolase (EC 3.5.1.31), encoded by MetaCyc_GHWY_769_MONOMER or MetaCyc_GHWY_776_MONOMER.
- H2O + L-cystathionine dizwitterion ⇌ homocysteine zwitterion + NH4(+) + pyruvate in the intracellular. L-cystathionine L-homocysteine-lyase (deaminating; pyruvate-forming) (EC 4.4.1.8), encoded by MetaCyc_GHWY_304_MONOMER.
- H2O + L-cystathionine dizwitterion ⇌ NH4(+) + 2-oxobutanoate + L-cysteine zwitterion in the intracellular. L-cystathionine cysteine-lyase (deaminating; 2-oxobutanoate-forming) (EC 4.4.1.1), encoded by MetaCyc_GHWY_2335_MONOMER.
- 2-oxoglutarate + L-cysteine zwitterion ⇌ 3-mercaptopyruvate + glutamate(1-) in the intracellular. L-cysteine:2-oxoglutarate aminotransferase (EC 2.6.1.1), encoded by Elen_0186.
- 2-oxoglutarate + L-cysteine zwitterion ⇌ 3-mercaptopyruvate + L-glutamate in the intracellular. L-Cysteine:2-oxoglutarate aminotransferase (EC 2.6.1.1, 2.6.1.3), encoded by Elen_0186.
- 2-oxoglutarate + L-cysteate(1-) ⇌ 3-sulfonatopyruvate(2-) + L-glutamate in the intracellular. L-cysteate:2-oxoglutarate aminotransferase (EC 2.6.1.1), encoded by Elen_0186 or MetaCyc_GHWY_195_MONOMER.
- 2-oxoglutarate + 3-sulfino-L-alanine ⇌ 3-sulfinyl-pyruvate + L-glutamate in the intracellular. 3-sulfino-L-alanine:2-oxoglutarate aminotransferase (EC 2.6.1.-, 2.6.1.1), encoded by Elen_0186.
- H(+) + succinate(2-) + L-cystathionine dizwitterion ⇌ L-cysteine zwitterion + O-succinyl-L-homoserinate(1-) in the intracellular. O-Succinyl-L-homoserine succinate-lyase (adding cysteine) (EC 2.5.1.48, 4.2.99.9), encoded by MetaCyc_GHWY_304_MONOMER.

Genes: Elen_2702, MetaCyc_GHWY_2753_MONOMER, Elen_2701, MetaCyc_GHWY_2752_MONOMER, Elen_0280, MetaCyc_GHWY_289_MONOMER, Elen_1400, MetaCyc_GHWY_1423_MONOMER, Elen_2573, Elen_1306, MetaCyc_GHWY_1326_MONOMER, Elen_1209, MetaCyc_GHWY_1225_MONOMER, Elen_2286, MetaCyc_GHWY_2335_MONOMER, MetaCyc_GHWY_304_MONOMER, Elen_2236, MetaCyc_GHWY_2284_MONOMER, Elen_0952, Elen_0186, MetaCyc_GHWY_195_MONOMER, Elen_2253, Elen_0294, Elen_0295, MetaCyc_GHWY_769_MONOMER, MetaCyc_GHWY_776_MONOMER

Subsystem: Cysteine and methionine metabolism